Reactions with no subsystem in Escherichia coli DEC1C
Subsystem of AGORA2 Escherichia coli DEC1C, a genome-scale metabolic model of Escherichia coli DEC1C, version 2.01. It holds 39 reactions and 18 genes.

1. ATP synthase (four protons for one ATP), periplasmatic
   ADP [cytosol] + 4 H+ [periplasm] + phosphate [cytosol] => ATP [cytosol] + H2O [cytosol] + 3 H+ [cytosol]

2. cytochrome oxidase bd (ubiquinol-8: 2 protons), periplasmatic
   2 H+ [cytosol] + 0.5 O2 [cytosol] + Ubiquinol-8 [cytosol] => H2O [cytosol] + 2 H+ [periplasm] + Ubiquinone-8 [cytosol]

3. formate dehydrogenase (quinone-8: 2 protons), periplasmatic
   Formate [cytosol] + 3 H+ [cytosol] + Ubiquinone-8 [cytosol] => CO2 [cytosol] + 2 H+ [periplasm] + Ubiquinol-8 [cytosol]

4. FMNH2-dependent monooxygenase, EC 1.14.14.5
   Reduced FMN + Isethionic acid + O2 => FMN + glycolaldehyde + H2O + H+ + Sulfite  (cytosol)
   Genes: WP_000055990.1 or BC57_RS19000

5. FMNH2-dependent monooxygenase (methanesulfonate), EC 1.14.14.34, 1.14.14.5, 1.14.14.
   Reduced FMN + methanesulfonate + O2 => formaldehyde + FMN + H2O + H+ + Sulfite  (cytosol)
   Genes: WP_000055990.1 or BC57_RS19000

6. FMNH2-dependent monooxygenase (ethanesulfonate)
   ethanesulfonate + Reduced FMN + O2 => Acetaldehyde + FMN + H2O + H+ + Sulfite  (cytosol)
   Genes: BC57_RS19000 or WP_000055990.1

7. FMNH2-dependent monooxygenase (butanesulfonate), EC 1.14.14.5
   butanesulfonate + Reduced FMN + O2 => Butanal + FMN + H2O + H+ + Sulfite  (cytosol)
   Genes: BC57_RS19000 or WP_000055990.1

8. FMN-dependent monooxygenase (hexanesulfonate)
   Reduced FMN + hexanesulfonate + O2 => FMN + H2O + H+ + hexanal + Sulfite  (cytosol)
   Genes: BC57_RS19000 or WP_000055990.1

9. FMNH2-dependent monooxygenase (sulfoacetate)
   Reduced FMN + O2 + sulfoacetate => FMN + glyoxylate + H2O + H+ + Sulfite  (cytosol)
   Genes: WP_000055990.1 or BC57_RS19000

10. Fe2 NAD oxidoreductase
   2 Fe2+ + H+ + NAD+ <=> 2 Fe3+ + NADH  (cytosol)
   Genes: BC57_RS19760

11. bio1
   0.0030965 10-Formyltetrahydrofolate + 0.0030965 2-Demethylmenaquinone 8 + 0.0030965 5-Methyltetrahydrofolate + 0.0030965 acyl carrier protein + 0.025011 Peptidoglycan polymer (n subunits) + 0.0030965 Adenosylcobalamin + 0.42793 L-alanine + 0.0030965 S-Adenosyl-L-methionine + 0.2467 L-arginine + 0.20083 L-asparagine + 0.20083 L-aspartate + 40.1102 ATP + 0.0030965 calcium(2+) + 0.0030965 Chloride + 0.010648 cardiolipin (tetraoctadecanoyl, n-C18:0) + 0.010648 cardiolipin (14-methyl-hexadecanoyl, anteiso-C17) + 0.010648 cardiolipin (15-methyl-hexadecanoyl, iso-C17) + 0.0030965 CoA + 0.0030965 Co2+ + 0.025011 core oligosaccharide lipid A + 0.084104 CTP + 0.0030965 Cu2+ + 0.076147 L-cysteine + 0.015892 dATP + 0.016149 dCTP + 0.016149 dGTP + DNA replication + 0.02504 dTDP-L-rhamnose + 0.015892 dTTP + 0.0030965 FAD + 0.0030965 Fe2+ + 0.0030965 Fe3+ + 0.21909 L-glutamine + 0.21909 L-glutamate + 0.50987 Glycine + 0.0030965 Reduced glutathione + 0.13541 GTP + 35.5403 H2O + 0.079264 L-histidine + 0.2418 L-isoleucine + 0.0030965 potassium + 0.02504 KDO(2)-lipid IV(A) with laurate + 0.37539 L-leucine + 0.28544 L-lysine + 0.1278 L-methionine + 0.0030965 magnesium + 0.0030965 Mn2+ + 0.0030965 Menaquinone 8 + 0.0030965 NAD+ + 0.0030965 NADP+ + 0.010648 phosphatidylethanolamine (dioctadecanoyl, n-C18:0) + 0.010648 Phosphatidylethanolamine (14-methyl-hexadecanoyl, anteiso-C17) + 0.010648 Phosphatidylethanolamine (15-methyl-hexadecanoyl, iso-C17) + 0.010648 Phosphatidylglycerol (dioctadecanoyl, n-C18:0) + 0.010648 Phosphatidylglycerol (14-methyl-hexadecanoyl, anteiso-C17) + 0.010648 Phosphatidylglycerol (15-methyl-hexadecanoyl, iso-C17) + 0.15452 L-phenylalanine + 0.0030965 Protoheme + 0.18435 L-proline + Protein biosynthesis + 0.0030965 Putrescine + 0.0030965 Pyridoxal 5-phosphate + 0.0030965 Ubiquinone-8 + 0.0030965 Riboflavin + RNA transcription + 0.17946 L-serine + 0.0030965 Siroheme + 0.0030965 sulfate + 0.0030965 Spermidine + 0.0030965 5,6,7,8-Tetrahydrofolate + 0.0030965 Thiamine diphosphate + 0.21107 L-threonine + 0.047202 L-tryptophan + 0.12068 L-tyrosine + 0.025011 Undecaprenyl diphosphate + 0.090832 UTP + 0.35223 L-valine + 0.0030965 Zinc => 0.025011 Peptidoglycan polymer (n-1 subunits) + 40 ADP + 0.0030965 apoprotein + Produced biomass + 0.0030965 Cobinamide + 0.0030965 5,6-Dimethylbenzimidazole + 40 H+ + 39.9969 phosphate + 0.4846 Diphosphate  (cytosol)

12. flavin reductase (NAD), EC 1.5.1.36, 1.5.1.41
   H+ + NADH + Riboflavin => NAD+ + Reduced riboflavin  (cytosol)
   Genes: BC57_RS21110

13. frdo, EC 1.18.1.2
   Reduced ferredoxin + NADP+ => Oxidized ferredoxin + H+ + NADPH  (cytosol)
   Genes: BC57_RS02535 or WP_000796345.1

14. hydrogen:ferredoxin oxidoreductase, EC 1.12.7.2
   Reduced ferredoxin => Oxidized ferredoxin + Hydrogen  (cytosol)

15. hydrogenase (ubiquinone-8: 2 protons), periplasmatic
   Hydrogen [cytosol] + 2 H+ [cytosol] + Ubiquinone-8 [cytosol] => 2 H+ [periplasm] + Ubiquinol-8 [cytosol]

16. Hydrogenase (menaquinone8: 2 protons), periplasmatic
   Hydrogen [cytosol] + 2 H+ [cytosol] + Menaquinone 8 [cytosol] => 2 H+ [periplasm] + Menaquinol 8 [cytosol]

17. Cytochrome oxidase, proton pump (Menaquinol), periplasmatic
   4 H+ [cytosol] + Menaquinol 8 [cytosol] + 0.5 O2 [cytosol] => H2O [cytosol] + 4 H+ [periplasm] + Menaquinone 8 [cytosol]

18. NADH dehydrogenase (menaquinone-8 & 0 protons), EC 1.6.5.3
   H+ + Menaquinone 8 + NADH => Menaquinol 8 + NAD+  (cytosol)
   Genes: WP_001340043.1 or BC57_RS18085

19. cytochrome oxidase bd (menaquinol-8: 2 protons), periplasmatic
   2 H+ [cytosol] + Menaquinol 8 [cytosol] + 0.5 O2 [cytosol] => H2O [cytosol] + 2 H+ [periplasm] + Menaquinone 8 [cytosol]

20. Dimethyl sulfoxide reductase (Menaquinol 8), EC 1.8.5.3
   Dimethyl sulfoxide + Menaquinol 8 => Dimethyl sulfide + H2O + Menaquinone 8  (cytosol)
   Genes: BC57_RS19180 and BC57_RS19185 and BC57_RS19190

21. Dimethyl sulfoxide reductase (Menaquinol), periplasmatic
   Dimethyl sulfoxide [periplasm] + Menaquinol 8 [cytosol] => Dimethyl sulfide [periplasm] + H2O [periplasm] + Menaquinone 8 [cytosol]

22. Ammonia-forming cytochrome c nitrite reductase, periplasmic (Menaquinol), periplasmatic
   2 H+ [periplasm] + 3 Menaquinol 8 [cytosol] + Nitrite [periplasm] => 2 H2O [periplasm] + 3 Menaquinone 8 [cytosol] + Ammonium [periplasm]

23. Nitrate reductase (Menaquinol-8), periplasmatic
   2 H+ [cytosol] + Menaquinol 8 [cytosol] + Nitrate [cytosol] => H2O [cytosol] + 2 H+ [periplasm] + Menaquinone 8 [cytosol] + Nitrite [cytosol]

24. Cytochrome c nitrite reductase, EC 1.7.2.2
   6 Ferricytochrome c + 2 H2O + Ammonium <=> 6 Ferrocytochrome C + 8 H+ + Nitrite  (cytosol)
   Genes: BC57_RS30190 or BC57_RS01535

25. Respiratory nitrate reductase, periplasmic (Menaquinol), periplasmatic
   Menaquinol 8 [cytosol] + Nitrate [periplasm] => H2O [periplasm] + Menaquinone 8 [cytosol] + Nitrite [periplasm]

26. Ammonia-forming cytochrome c nitrite reductase, periplasmic (Ubiquinol), periplasmatic
   2 H+ [periplasm] + Nitrite [periplasm] + 3 Ubiquinol-8 [cytosol] => 2 H2O [periplasm] + Ammonium [periplasm] + 3 Ubiquinone-8 [cytosol]

27. Trimethylamine N-oxide reductase (menaquinol 8), EC 1.6.6.9
   H+ + Menaquinol 8 + Trimethylamine N-oxide => H2O + Menaquinone 8 + trimethylamine  (cytosol)
   Genes: BC57_RS19180 and BC57_RS19185 and BC57_RS19190

28. Trimethylamine N-oxide reductase menaquinol 8 (extracellular) irreversible, periplasmatic
   H+ [periplasm] + Menaquinol 8 [cytosol] + Trimethylamine N-oxide [periplasm] => H2O [periplasm] + Menaquinone 8 [cytosol] + trimethylamine [periplasm]

29. Trimethylamine N-oxide reductase demethylmenaquinol 8 (extracellular), periplasmatic
   2-Demethylmenaquinol 8 [cytosol] + H+ [periplasm] + Trimethylamine N-oxide [periplasm] <=> 2-Demethylmenaquinone 8 [cytosol] + H2O [periplasm] + trimethylamine [periplasm]

30. Hydrogenase (Demethylmenaquinone-8: 2 protons), EC 1.12.99.6
   2-Demethylmenaquinone 8 + Hydrogen => 2-Demethylmenaquinol 8  (cytosol)
   Genes: (BC57_RS18840 or BC57_RS07365) and (BC57_RS07380 or BC57_RS18835)

31. Dimethyl sulfoxide reductase (Demethylmenaquinol 8), EC 1.8.5.3
   2-Demethylmenaquinol 8 + Dimethyl sulfoxide => 2-Demethylmenaquinone 8 + Dimethyl sulfide + H2O  (cytosol)
   Genes: BC57_RS19190 and BC57_RS19185 and BC57_RS19180

32. NADH dehydrogenase (demethylmenaquinone-8 & 0 protons), EC 1.6.5.3
   2-Demethylmenaquinone 8 + H+ + NADH => 2-Demethylmenaquinol 8 + NAD+  (cytosol)
   Genes: WP_001340043.1 or BC57_RS18085

33. Dimethyl sulfoxide reductase (2-demethylmenaquinone), periplasmatic
   2-Demethylmenaquinol 8 [cytosol] + Dimethyl sulfoxide [periplasm] => 2-Demethylmenaquinone 8 [cytosol] + Dimethyl sulfide [periplasm] + H2O [periplasm]

34. Trimethylamine N-oxide reductase (demethylmenaquinol 8), EC 1.6.6.9
   2-Demethylmenaquinol 8 + H+ + Trimethylamine N-oxide => 2-Demethylmenaquinone 8 + H2O + trimethylamine  (cytosol)
   Genes: BC57_RS19185 and BC57_RS19190 and BC57_RS19180

35. NADH dehydrogenase (ubiquinone-8 ), EC 1.6.5.3
   H+ + NADH + Ubiquinone-8 => NAD+ + Ubiquinol-8  (cytosol)
   Genes: WP_001340043.1 or BC57_RS18085

36. NADH dehydrogenase (ubiquinone-8 & 3.5 protons), periplasmatic
   4.5 H+ [cytosol] + NADH [cytosol] + Ubiquinone-8 [cytosol] => 3.5 H+ [periplasm] + NAD+ [cytosol] + Ubiquinol-8 [cytosol]

37. Nitrate reductase (Ubiquinol-8), periplasmatic
   2 H+ [cytosol] + Nitrate [cytosol] + Ubiquinol-8 [cytosol] => H2O [cytosol] + 2 H+ [periplasm] + Nitrite [cytosol] + Ubiquinone-8 [cytosol]

38. Respiratory nitrate reductase, periplasmic (Ubiquinol), periplasmatic
   Nitrate [periplasm] + Ubiquinol-8 [cytosol] => H2O [periplasm] + Nitrite [periplasm] + Ubiquinone-8 [cytosol]

39. sn-glycerol 3-phosphate:quinone oxidoreductase
   Glycerol 3-phosphate + Chinone <=> Dihydroxyacetone phosphate + Hydroquinone  (cytosol)
   Genes: WP_000448158.1